Exchange/demand reaction in Limosilactobacillus vaginalis
Subsystem of Limosilactobacillus_vaginalis_MAG_01_testmultiplegenomes (TheMEMOLab/SalmonMicrobialGenomeAtlas_SMGA), a genome-scale metabolic model of Limosilactobacillus vaginalis. It holds 107 reactions and 69 genes.

1. Demand for ATP, Cytosolic
   ATP + H2O -> ADP + H+ + phosphate  (cytosol)

2. DNA replication
   -> DNA replication  (cytosol)
   Genes: (Limosilactobacillus_vaginalis_MAG_01__testmultiplegenomes.RAST.CDS.931 and Limosilactobacillus_vaginalis_MAG_01__testmultiplegenomes.RAST.CDS.930 and Limosilactobacillus_vaginalis_MAG_01__testmultiplegenomes.RAST.CDS.936 and Limosilactobacillus_vaginalis_MAG_01__testmultiplegenomes.RAST.CDS.652 and Limosilactobacillus_vaginalis_MAG_01__testmultiplegenomes.RAST.CDS.921 and Limosilactobacillus_vaginalis_MAG_01__testmultiplegenomes.RAST.CDS.906 and Limosilactobacillus_vaginalis_MAG_01__testmultiplegenomes.RAST.CDS.658) or Limosilactobacillus_vaginalis_MAG_01__testmultiplegenomes.RAST.CDS.946

3. Protein biosynthesis
   -> Protein biosynthesis  (cytosol)
   Genes: (Limosilactobacillus_vaginalis_MAG_01__testmultiplegenomes.RAST.CDS.789 and Limosilactobacillus_vaginalis_MAG_01__testmultiplegenomes.RAST.CDS.764 and (Limosilactobacillus_vaginalis_MAG_01__testmultiplegenomes.RAST.CDS.444 or Limosilactobacillus_vaginalis_MAG_01__testmultiplegenomes.RAST.CDS.959) and Limosilactobacillus_vaginalis_MAG_01__testmultiplegenomes.RAST.CDS.636 and Limosilactobacillus_vaginalis_MAG_01__testmultiplegenomes.RAST.CDS.749 and Limosilactobacillus_vaginalis_MAG_01__testmultiplegenomes.RAST.CDS.763 and Limosilactobacillus_vaginalis_MAG_01__testmultiplegenomes.RAST.CDS.169 and Limosilactobacillus_vaginalis_MAG_01__testmultiplegenomes.RAST.CDS.293 and Limosilactobacillus_vaginalis_MAG_01__testmultiplegenomes.RAST.CDS.747 and Limosilactobacillus_vaginalis_MAG_01__testmultiplegenomes.RAST.CDS.748 and Limosilactobacillus_vaginalis_MAG_01__testmultiplegenomes.RAST.CDS.425 and Limosilactobacillus_vaginalis_MAG_01__testmultiplegenomes.RAST.CDS.750 and Limosilactobacillus_vaginalis_MAG_01__testmultiplegenomes.RAST.CDS.753 and Limosilactobacillus_vaginalis_MAG_01__testmultiplegenomes.RAST.CDS.790 and Limosilactobacillus_vaginalis_MAG_01__testmultiplegenomes.RAST.CDS.779 and Limosilactobacillus_vaginalis_MAG_01__testmultiplegenomes.RAST.CDS.774 and Limosilactobacillus_vaginalis_MAG_01__testmultiplegenomes.RAST.CDS.631 and Limosilactobacillus_vaginalis_MAG_01__testmultiplegenomes.RAST.CDS.766 and Limosilactobacillus_vaginalis_MAG_01__testmultiplegenomes.RAST.CDS.761 and Limosilactobacillus_vaginalis_MAG_01__testmultiplegenomes.RAST.CDS.754 and Limosilactobacillus_vaginalis_MAG_01__testmultiplegenomes.RAST.CDS.760 and Limosilactobacillus_vaginalis_MAG_01__testmultiplegenomes.RAST.CDS.623 and Limosilactobacillus_vaginalis_MAG_01__testmultiplegenomes.RAST.CDS.759 and Limosilactobacillus_vaginalis_MAG_01__testmultiplegenomes.RAST.CDS.751 and Limosilactobacillus_vaginalis_MAG_01__testmultiplegenomes.RAST.CDS.746 and Limosilactobacillus_vaginalis_MAG_01__testmultiplegenomes.RAST.CDS.780 and Limosilactobacillus_vaginalis_MAG_01__testmultiplegenomes.RAST.CDS.576 and Limosilactobacillus_vaginalis_MAG_01__testmultiplegenomes.RAST.CDS.772 and Limosilactobacillus_vaginalis_MAG_01__testmultiplegenomes.RAST.CDS.1013 and Limosilactobacillus_vaginalis_MAG_01__testmultiplegenomes.RAST.CDS.977 and Limosilactobacillus_vaginalis_MAG_01__testmultiplegenomes.RAST.CDS.762 and Limosilactobacillus_vaginalis_MAG_01__testmultiplegenomes.RAST.CDS.771 and Limosilactobacillus_vaginalis_MAG_01__testmultiplegenomes.RAST.CDS.757 and Limosilactobacillus_vaginalis_MAG_01__testmultiplegenomes.RAST.CDS.948 and Limosilactobacillus_vaginalis_MAG_01__testmultiplegenomes.RAST.CDS.972 and Limosilactobacillus_vaginalis_MAG_01__testmultiplegenomes.RAST.CDS.756 and Limosilactobacillus_vaginalis_MAG_01__testmultiplegenomes.RAST.CDS.947 and Limosilactobacillus_vaginalis_MAG_01__testmultiplegenomes.RAST.CDS.788 and Limosilactobacillus_vaginalis_MAG_01__testmultiplegenomes.RAST.CDS.755 and Limosilactobacillus_vaginalis_MAG_01__testmultiplegenomes.RAST.CDS.752 and Limosilactobacillus_vaginalis_MAG_01__testmultiplegenomes.RAST.CDS.330 and Limosilactobacillus_vaginalis_MAG_01__testmultiplegenomes.RAST.CDS.765 and Limosilactobacillus_vaginalis_MAG_01__testmultiplegenomes.RAST.CDS.627 and Limosilactobacillus_vaginalis_MAG_01__testmultiplegenomes.RAST.CDS.345 and Limosilactobacillus_vaginalis_MAG_01__testmultiplegenomes.RAST.CDS.758 and Limosilactobacillus_vaginalis_MAG_01__testmultiplegenomes.RAST.CDS.30 and Limosilactobacillus_vaginalis_MAG_01__testmultiplegenomes.RAST.CDS.240 and Limosilactobacillus_vaginalis_MAG_01__testmultiplegenomes.RAST.CDS.770 and Limosilactobacillus_vaginalis_MAG_01__testmultiplegenomes.RAST.CDS.225 and Limosilactobacillus_vaginalis_MAG_01__testmultiplegenomes.RAST.CDS.239) or Limosilactobacillus_vaginalis_MAG_01__testmultiplegenomes.RAST.CDS.35 or Limosilactobacillus_vaginalis_MAG_01__testmultiplegenomes.RAST.CDS.630 or Limosilactobacillus_vaginalis_MAG_01__testmultiplegenomes.RAST.CDS.637

4. RNA transcription
   -> RNA transcription  (cytosol)
   Genes: (Limosilactobacillus_vaginalis_MAG_01__testmultiplegenomes.RAST.CDS.242 or Limosilactobacillus_vaginalis_MAG_01__testmultiplegenomes.RAST.CDS.243) and Limosilactobacillus_vaginalis_MAG_01__testmultiplegenomes.RAST.CDS.732 and Limosilactobacillus_vaginalis_MAG_01__testmultiplegenomes.RAST.CDS.945 and Limosilactobacillus_vaginalis_MAG_01__testmultiplegenomes.RAST.CDS.1019 and Limosilactobacillus_vaginalis_MAG_01__testmultiplegenomes.RAST.CDS.1018 and (Limosilactobacillus_vaginalis_MAG_01__testmultiplegenomes.RAST.CDS.242 or Limosilactobacillus_vaginalis_MAG_01__testmultiplegenomes.RAST.CDS.243) and Limosilactobacillus_vaginalis_MAG_01__testmultiplegenomes.RAST.CDS.773

Boundary reactions, extracellular space, both ways: 1,2-Diacyl-sn-glycerol (dioctadecanoyl, n-C18:0); meso-2,6-Diaminoheptanedioate; 4-hydroxybenzoate; 5-Amino-4-oxopentanoate; Acetate; Acetaldehyde; N-acetyl-D-glucosamine; 2-Oxoglutarate; D-alanine; L-alanine; S-Adenosyl-L-methionine; D-Arabinose; Arbutin; L-arginine; L-asparagine; L-aspartate; Biotin; calcium(2+); Cob(I)alamin; Cadmium; cellobiose; Methane; chorismate; Chloride; Carbon dioxide; Coenzyme A; Co2+; Cu2+; L-cysteine; laurate; Enterochelin; Ethanol; Fe3+; Fe-enterobactin; Folate; Formate; D-Fructose; D-Galactose; galactitol; D-Glucosamine; D-glucose; L-glutamine; L-glutamate; Glycine; glycine betaine; Glycerol; Glycerol 3-phosphate; proton; Hydrogen; Water; Hg2+; L-histidine; L-isoleucine; potassium; D-lactate; L-leucine; L-lysine; L-malate; Maltose; D-Mannose; methanol; L-methionine; magnesium; Mn2+; D-Mannitol; Sodium; Nicotinate; Nicotinamide adenine dinucleotide phosphate; Ammonium; O2; Ornithine; oxalate(2-); Lead; L-phenylalanine; Protoheme; hydrogenphosphate; (R)-Pantothenate; L-proline; Putrescine; Pyridoxal; Ubiquinone-8; Riboflavin; Salicin; D-glucitol; D-serine; L-serine; Siroheme; sulfate; Spermidine; Stachyose; Succinate; Sucrose; Thiamin; L-threonine; Trehalose; L-tryptophan; tetradecanoate (n-C14:0); L-tyrosine; uracil; L-valine; Xanthine; Zinc.

Boundary reactions, cytosol, both ways: Produced biomass.